Alanine, aspartate and glutamate metabolism in Corynebacterium argentoratense DSM 44202
Subsystem of 1348662.3 (emmamglass/ProbioticsAndWomensHealth), a genome-scale metabolic model of Corynebacterium argentoratense DSM 44202. It holds 17 reactions and 19 genes.
The model file names no subsystems; reactions are grouped by the subsystem or pathway that their identifiers have in BiGG, VMH, KEGG or MetaCyc, so a group may be only a fragment of its pathway.
Identifiers like ccl:Clocl_1384 are KEGG genes, often of other species, which seem to stand in for this genome's matching genes.

- 2-Oxosuccinamate + H2O <-> NH3 + Oxaloacetate in the cytosol. 2-Oxosuccinamate amidohydrolase (EC 3.5.1.-, 3.5.1.3), encoded by ccl:Clocl_1384.
- 2-Oxoglutarate + L-Aspartate <-> L-Glutamate + Oxaloacetate in the cytosol. 2-oxoglutarate-glutamate aminotransferase (EC 2.6.1.1), encoded by sti:Sthe_0843.
- D-fructose-6-phosphate + L-Glutamine <-> D-Glucosamine phosphate + L-Glutamate in the cytosol. Glucosamine--Fructose-6-Phosphate Aminotransferase (Isomerizing) (EC 2.6.1.16), encoded by caz:CARG_08080.
- GABA + 2-Oxoglutarate <-> L-Glutamate + 4-Oxobutanoate in the cytosol. Gaba Transaminase (EC 2.6.1.19), encoded by caz:CARG_06980.
- H2O + NADP + L-Glutamate <-> NADPH + NH3 + 2-Oxoglutarate + H+ in the cytosol. Glutamate Dehydrogenase 2 (EC 1.4.1.3, 1.4.1.4), encoded by caz:CARG_06170 or tpie:A7C91_02310.
- 2-Oxoglutaramate + H2O <-> NH3 + 2-Oxoglutarate in the cytosol. 2-Oxoglutaramate amidohydrolase (EC 3.5.1.-, 3.5.1.111, 3.5.1.3), encoded by ccl:Clocl_1384.
- NADP + 2 L-Glutamate <-> NADPH + 2-Oxoglutarate + L-Glutamine + H+ in the cytosol. GOGAT (EC 1.4.1.13), encoded by tpie:A7C91_02310.
- 2-Oxoglutarate + L-Alanine <-> Pyruvate + L-Glutamate in the cytosol. ALT (EC 2.6.1.2), encoded by caz:CARG_09025.
- ATP + NH3 + L-Glutamate -> ADP + Phosphate + L-Glutamine + H+ in the cytosol. Glutamate-Ammonia Ligase (EC 6.3.1.2), encoded by caz:CARG_06900 or caz:CARG_06930.
- H2O + L-Glutamine -> NH3 + L-Glutamate in the cytosol. GLUN (EC 3.5.1.2, 3.5.1.38, 6.3.5.4), encoded by caz:CARG_05225 or haxi:HAALTHF_04080n or fre:Franean1_0296 or caz:CARG_05220.
- H2O + ATP + L-Aspartate + L-Glutamine -> L-Asparagine + PPi + AMP + L-Glutamate + 2 H+ in the cytosol. AS (EC 6.3.5.4), encoded by caz:CARG_06820.
- H2O + L-Asparagine -> NH3 + L-Aspartate in the cytosol. ASNN (EC 3.5.1.1, 3.5.1.38), encoded by caz:CARG_06585.
- L-Aspartate <-> NH3 + Fumarate in the cytosol. L-Aspartate ammonia-lyase (EC 3.5.1.38, 4.3.1.1), encoded by caz:CARG_04840.
- L-Argininosuccinate <-> L-Arginine + Fumarate in the cytosol. 2-(Nomega-L-arginino)succinate arginine-lyase (fumarate-forming) (EC 4.3.2.1), encoded by caz:CARG_04390.
- ATP + L-Aspartate + Citrulline -> PPi + AMP + 2 H+ + L-Argininosuccinate in the cytosol. ARGSS (EC 6.3.4.5), encoded by caz:CARG_04385.
- H2O + NADP + 4-Oxobutanoate <-> NADPH + Succinate + 2 H+ in the cytosol. Succinate-Semialdehyde Dehydrogenase (Nad(P)+) (EC 1.2.1.16, 1.2.1.79), encoded by caz:CARG_06985.
- H2O + NAD + 4-Oxobutanoate <-> NADH + Succinate + 2 H+ in the cytosol. Succinate-semialdehyde dehydrogenase (EC 1.2.1.16, 1.2.1.24), encoded by caz:CARG_06985.